A KEGG organism pathway
Organism: Aliiphycobium algicola (Prokaryotes > Bacteria > Alphaproteobacteria > Aliiphycobium)
Derived from the reference map by orthology, which does not show that the pathway is active here.
Only part of this genome's gene assignments is listed here.

Reaction sequence 1 (genes listed for only part of it)
1. UMP <=> UDP. Reaction R00158.
2. UDP <=> UTP. ATP + UDP <=> ADP + UTP (R00156, EC 2.7.4.6). Catalysed by nucleoside-diphosphate kinase: ndk (U5922_005010).
3. UTP => CTP. ATP + UTP + Ammonia <=> ADP + Orthophosphate + CTP (R00571, EC 6.3.4.2). Catalysed by CTP synthase: U5922_004360. Alternatively: ATP + UTP + L-Glutamine + H2O <=> ADP + Orthophosphate + CTP + L-Glutamate (R00573, EC 6.3.4.2). Catalysed by CTP synthase: U5922_004360.
4. CTP <=> CDP. ATP + CDP <=> ADP + CTP (R00570, EC 2.7.4.6). Catalysed by nucleoside-diphosphate kinase: ndk.

Reaction sequence 2 (genes listed for only part of it)
1. IMP => N6-(1,2-Dicarboxyethyl)-AMP. Reaction R01135.
2. N6-(1,2-Dicarboxyethyl)-AMP => AMP. N6-(1,2-Dicarboxyethyl)-AMP <=> Fumarate + AMP (R01083, EC 4.3.2.2). Catalysed by adenylosuccinate lyase: purB (U5922_008315).
3. AMP => ADP. Reaction R00127 or R00333.
4. ADP => ATP. ATP + NDP <=> ADP + Nucleoside triphosphate (R00331, EC 2.7.4.6). Catalysed by nucleoside-diphosphate kinase: ndk.

Further reactions
Hydrogenobyrinate a,c diamide => Cob(II)yrinate a,c diamide. Hydrogenobyrinate a,c diamide + Cobalt ion + ATP + H2O <=> Cob(II)yrinate a,c diamide + Orthophosphate + ADP + H+ (R05227, EC 6.6.1.2). Catalysed by cobaltochelatase CobT: cobT (U5922_008830).
L-Glutamate => L-Glutamyl-tRNA(Glu). tRNA(Glu) + L-Glutamate + ATP <=> L-Glutamyl-tRNA(Glu) + Diphosphate + AMP (R05578, EC 6.1.1.17). Catalysed by glutamyl-tRNA synthetase: gltX (U5922_003965).
Malonyl-[acp] methyl ester => 3-Ketoglutaryl-[acp] methyl ester. Malonyl-[acp] methyl ester + Malonyl-[acyl-carrier protein] <=> 3-Ketoglutaryl-[acp] methyl ester + CO2 + Acyl-carrier protein (R10115, EC 2.3.1.179, 2.3.1.41). Catalysed by 3-oxoacyl-[acyl-carrier-protein] synthase I: fabB (U5922_009030); 3-oxoacyl-[acyl-carrier-protein] synthase II: fabF (U5922_008180).
Glutaryl-[acp] methyl ester => 3-Ketopimeloyl-[acp] methyl ester. Glutaryl-[acp] methyl ester + Malonyl-[acyl-carrier protein] <=> 3-Ketopimeloyl-[acp] methyl ester + CO2 + Acyl-carrier protein (R10119, EC 2.3.1.179, 2.3.1.41). Catalysed by 3-oxoacyl-[acyl-carrier-protein] synthase I: fabB; 3-oxoacyl-[acyl-carrier-protein] synthase II: fabF.
GTP => 2,5-Diamino-6-(5-phospho-D-ribosylamino)pyrimidin-4(3H)-one. GTP + 4 H2O <=> Formate + 2,5-Diamino-6-(5-phospho-D-ribosylamino)pyrimidin-4(3H)-one + 2 Orthophosphate (R00425, EC 3.5.4.25). Catalysed by 3,4-dihydroxy 2-butanone 4-phosphate synthase / GTP cyclohydrolase II: ribB (U5922_003045).
D-Ribulose 5-phosphate => L-3,4-Dihydroxybutan-2-one 4-phosphate. D-Ribulose 5-phosphate <=> L-3,4-Dihydroxybutan-2-one 4-phosphate + Formate (R07281, EC 4.1.99.12). Catalysed by 3,4-dihydroxy 2-butanone 4-phosphate synthase / GTP cyclohydrolase II: ribB.
2-Polyprenyl-6-hydroxyphenol => 2-Polyprenyl-6-methoxyphenol. 2-Polyprenyl-6-hydroxyphenol + S-Adenosyl-L-methionine <=> 2-Polyprenyl-6-methoxyphenol + S-Adenosyl-L-homocysteine (R08769, EC 2.1.1.222). Catalysed by 2-polyprenyl-6-hydroxyphenyl methylase / 3-demethylubiquinone-9 3-methyltransferase: ubiG (U5922_014340).
3-Demethylubiquinol => Ubiquinol. S-Adenosyl-L-methionine + 3-Demethylubiquinol <=> S-Adenosyl-L-homocysteine + Ubiquinol (R12657, EC 2.1.1.64). Catalysed by 2-polyprenyl-6-hydroxyphenyl methylase / 3-demethylubiquinone-9 3-methyltransferase: ubiG.
Glycine => 5-Aminolevulinate. Succinyl-CoA + Glycine <=> 5-Aminolevulinate + CoA + CO2 (R00830, EC 2.3.1.37). Catalysed by 5-aminolevulinate synthase: hemA (U5922_004505).
O-Phospho-4-hydroxy-L-threonine => 2-Amino-3-oxo-4-phosphonooxybutyrate. O-Phospho-4-hydroxy-L-threonine + NAD+ <=> 2-Amino-3-oxo-4-phosphonooxybutyrate + NADH + H+ (R05681, EC 1.1.1.262). Catalysed by 4-hydroxythreonine-4-phosphate dehydrogenase: pdxA (U5922_004925).
2-Amino-3-oxo-4-phosphonooxybutyrate => 3-Amino-2-oxopropyl phosphate. 2-Amino-3-oxo-4-phosphonooxybutyrate <=> 3-Amino-2-oxopropyl phosphate + CO2 (R07406, EC 1.1.1.262). Catalysed by 4-hydroxythreonine-4-phosphate dehydrogenase: pdxA.
Pantetheine 4'-phosphate => Dephospho-CoA. ATP + Pantetheine 4'-phosphate <=> Diphosphate + Dephospho-CoA (R03035, EC 2.7.7.3). Catalysed by pantetheine-phosphate adenylyltransferase: coaD (U5922_008070).
L-Glutamine => Carbamoyl phosphate. 2 ATP + L-Glutamine + HCO3- + H2O <=> 2 ADP + Orthophosphate + L-Glutamate + Carbamoyl phosphate (R00575, EC 6.3.5.5). Catalysed by carbamoyl-phosphate synthase large subunit: carB (U5922_001275); carbamoyl-phosphate synthase small subunit: carA (U5922_009155).
gamma-L-Glutamyl-L-cysteine => Glutathione. ATP + gamma-L-Glutamyl-L-cysteine + Glycine <=> ADP + Orthophosphate + Glutathione (R00497, EC 6.3.2.3). Catalysed by glutathione synthase: gshB (U5922_002640).
Enzyme N6-(dihydrolipoyl)lysine <=> Enzyme N6-(lipoyl)lysine. Enzyme N6-(dihydrolipoyl)lysine + NAD+ <=> Enzyme N6-(lipoyl)lysine + NADH + H+ (R07618, EC 1.8.1.4). Catalysed by dihydrolipoyl dehydrogenase: lpdA (U5922_008120).

Name of this pathway: Biosynthesis of cofactors - Aliiphycobium algicola
KEGG pathway aalc01240
Class: Pathway map
